Cardiolipin Biosynthesis CL(16:1(9Z)/20:2(11Z,14Z)/20:2(11Z,14Z)/20:3(11Z,14Z,17Z)) (SMP0285010)

Organism: Mus musculus
Category: Metabolite Pathway / Metabolic

Summary
Cardiolipin (CL) is an important component of the inner mitochondrial membrane where it constitutes about 20% of the total lipid composition. It is essential for the optimal function of numerous enzymes that are involved in mitochondrial energy metabolism (Wikipedia). Cardiolipin biosynthesis occurs mainly in the mitochondria, but there also exists an alternative synthesis route for CDP-diacylglycerol that takes place in the endoplasmic reticulum. This second route may supplement this pathway. All membrane-localized enzymes are coloured dark green in the image. First, dihydroxyacetone phosphate (or glycerone phosphate) from glycolysis is used by the cytosolic enzyme glycerol-3-phosphate dehydrogenase [NAD(+)] to synthesize sn-glycerol 3-phosphate. Second, the mitochondrial outer membrane enzyme glycerol-3-phosphate acyltransferase esterifies an acyl-group to the sn-1 position of sn-glycerol 3-phosphate to form 1-acyl-sn-glycerol 3-phosphate (lysophosphatidic acid or LPA). Third, the enzyme 1-acyl-sn-glycerol-3-phosphate acyltransferase converts LPA into phosphatidic acid (PA or 1,2-diacyl-sn-glycerol 3-phosphate) by esterifying an acyl-group to the sn-2 position of the glycerol backbone. PA is then transferred to the inner mitochondrial membrane to continue cardiolipin synthesis. Fourth, magnesium-dependent phosphatidate cytidylyltransferase catalyzes the conversion of PA into CDP-diacylglycerol. Fifth, CDP-diacylglycerol--glycerol-3-phosphate 3-phosphatidyltransferase synthesizes phosphatidylglycerophosphate (PGP). Sixth, phosphatidylglycerophosphatase and protein-tyrosine phosphatase dephosphorylates PGP to form phosphatidylglycerol (PG). Last, cardiolipin synthase catalyzes the synthesis of cardiolipin by transferring a phosphatidyl group from a second CDP-diacylglycerol to PG. It requires a divalent metal cation cofactor.

Proteins
Glycerol-3-phosphate dehydrogenase [NAD(+)], cytoplasmic (Gpd1, P13707); Glycerol-3-phosphate dehydrogenase [NAD(+)], cytoplasmic (Gpd1, Q5DTS5); 1-Acyl-sn-glycerol-3-phosphate acyltransferase epsilon (Agpat5, Q9D1E8); 1-acyl-sn-glycerol-3-phosphate acyltransferase epsilon (Agpat5, Q8CGN6); Phosphatidate cytidylyltransferase 2 (Cds2, Q99L43); Phosphatidate cytidylyltransferase 2 (Cds2, Q6NSU1); CDP-diacylglycerol--glycerol-3-phosphate 3-phosphatidyltransferase, mitochondrial (Pgs1, Q8BHF7); CDP-diacylglycerol--glycerol-3-phosphate 3-phosphatidyltransferase, mitochondrial (Pgs1, Q8R4R7); Phosphatidylglycerophosphatase and protein-tyrosine phosphatase 1 (Ptpmt1, Q66GT5); Phosphatidylglycerophosphatase and protein-tyrosine phosphatase 1 (Ptpmt1, Q9D622); Glycerol-3-phosphate acyltransferase; Cardiolipin synthase

Genes in the diagram
Gpam, Crls1

Metabolites
Coenzyme A; Cytidine monophosphate; Cytidine triphosphate; Dihydroxyacetone phosphate; Eicosadienoyl-CoA; Glycerol 3-phosphate; Hydrogen Ion; LysoPA(16:1(9Z)/0:0); NAD; NADH; PA(16:1(9Z)/20:2(11Z,14Z)); PG(16:0/16:0); Phosphate; Pyrophosphate; Water

Reactions among these elements
1. Dihydroxyacetone phosphate + NADH => Glycerol 3-phosphate + NAD; catalysed by Glycerol-3-phosphate dehydrogenase [NAD(+)], cytoplasmic (Gpd1)
2. LysoPA(16:1(9Z)/0:0) + Eicosadienoyl-CoA => Coenzyme A + PA(16:1(9Z)/20:2(11Z,14Z)); catalysed by 1-Acyl-sn-glycerol-3-phosphate acyltransferase epsilon

References
PMID 3027100, PMID 3755721, PMID 3015943, PMID 1721057, PMID 16682971, PMID 16141072